Phenylalanine metabolism in Streptomyces bingchenggensis (strain BCW-1)
Subsystem of Path2Models BMID000000140313, a genome-scale metabolic model of Streptomyces bingchenggensis (strain BCW-1). It holds 28 reactions and 103 genes.
The model assigns no subsystems; reactions are grouped by the KEGG pathway of their KEGG reaction, so a group may be only a fragment of its pathway. Arrows are two-way because the pipeline did not curate directions.

1. R02601 (MNXR3976_i), EC 4.2.1.-, 4.2.1.80
   H2O + 2-Hydroxy-2,4-pentadienoate <-> 4-hydroxy-2-oxopentanoate  (intracellular)
   Genes: SBI_01533 or MetaCyc_GHKA_1534_MONOMER or MetaCyc_GHKA_3538_MONOMER or MetaCyc_GHKA_8728_MONOMER

2. 4-hydroxy-2-oxopentanoate pyruvate-lyase (acetaldehyde-forming) (MNXR2997_i), EC 4.1.3.39
   pyruvate + acetaldehyde <-> 4-hydroxy-2-oxopentanoate  (intracellular)
   Genes: SBI_01535 or SBI_09086 or MetaCyc_GHKA_1536_MONOMER or MetaCyc_GHKA_9168_MONOMER

3. L-Phenylalanine:2-oxoglutarate aminotransferase (MNXR32168_i), EC 2.6.1.1, 2.6.1.24, 2.6.1.42, 2.6.1.5, 2.6.1.57, 2.6.1.58, 2.6.1.60, 2.6.1.7, 2.6.1.9
   2-oxoglutarate + L-phenylalanine <-> keto-phenylpyruvate + L-glutamate  (intracellular)
   Genes: SBI_05317 or SBI_07908 or SBI_08138 or MetaCyc_GHKA_6217_MONOMER or MetaCyc_GHKA_8684_MONOMER

4. Phenylpyruvate:oxygen oxidoreductase (hydroxylating,decarboxylating) (MNXR4405_i), EC 1.13.11.27
   CO(2) + (2-hydroxyphenyl)acetate <-> keto-phenylpyruvate + dioxygen  (intracellular)
   Genes: SBI_06653 or MetaCyc_GHKA_1127_MONOMER or MetaCyc_GHKA_6717_MONOMER

5. (2E)-3-(3-hydroxyphenyl)prop-2-enoate,NADH:oxygen oxidoreductase (2-hydroxylating) (MNXR156_i), EC 1.14.13.127
   H(+) + NADH(2-) + 3-coumarate + dioxygen <-> 2,3-dihydroxy-trans-cinnamate + H2O + NAD(+)  (intracellular)
   Genes: SBI_01641 or SBI_03335

6. Phenylethylalcohol:NAD+ oxidoreductase (MNXR15084_i), EC 1.1.1.1, 1.1.1.90
   H(+) + NADH(2-) + phenylacetaldehyde <-> 2-phenylethanol + NAD(+)  (intracellular)
   Genes: SBI_00628 or MetaCyc_GHKA_46_MONOMER or MetaCyc_GHKA_442_MONOMER or MetaCyc_GHKA_629_MONOMER or MetaCyc_GHKA_1561_MONOMER or MetaCyc_GHKA_2111_MONOMER or MetaCyc_GHKA_2674_MONOMER or MetaCyc_GHKA_2874_MONOMER or MetaCyc_GHKA_3962_MONOMER or MetaCyc_GHKA_4147_MONOMER or MetaCyc_GHKA_4442_MONOMER or MetaCyc_GHKA_5100_MONOMER or MetaCyc_GHKA_5497_MONOMER or MetaCyc_GHKA_6349_MONOMER or MetaCyc_GHKA_6804_MONOMER or MetaCyc_GHKA_9582_MONOMER or MetaCyc_GHKA_9891_MONOMER

7. trans-cinnamate,NADH:oxygen oxidoreductase (2,3-hydroxylating) (MNXR1169_i), EC 1.14.12.19
   H(+) + NADH(2-) + dioxygen + (2E)-3-phenylprop-2-enoate <-> (2E)-3-(cis-5,6-dihydroxycyclohexa-1,3-dien-1-yl)prop-2-enoate + NAD(+)  (intracellular)
   Genes: SBI_00365 or SBI_02592 or SBI_08050

8. 3-(3-hydroxyphenyl)propanoate,NADH:oxygen oxidoreductase (2-hydroxylating) (MNXR162_i), EC 1.14.13.127
   H2O + NAD(+) + 3-(2,3-dihydroxyphenyl)propanoate <-> H(+) + NADH(2-) + 3-(3-hydroxyphenyl)propanoate + dioxygen  (intracellular)
   Genes: SBI_01641 or SBI_03335

9. 3-phenylpropanoate,NADH:oxygen oxidoreductase (2,3-hydroxylating) (MNXR4410_i), EC 1.14.12.19
   H(+) + NADH(2-) + 3-phenylpropionate + dioxygen <-> 3-(cis-5,6-dihydroxycyclohexa-1,3-dienyl)propanoate + NAD(+)  (intracellular)
   Genes: SBI_00365 or SBI_02592 or SBI_08050

10. (S)-3-hydroxyacyl-CoA:NAD+ oxidoreductase (MNXR60328_i), EC 1.1.1.157, 1.1.1.35
   H(+) + NADH(2-) + 3-oxoadipyl-CoA(5-) <-> 3-hydroxyadipyl-CoA + NAD(+)  (intracellular)
   Genes: SBI_02513 or SBI_02832 or SBI_03766 or SBI_05427 or SBI_09653 or SBI_02642 or MetaCyc_GHKA_1378_MONOMER or MetaCyc_GHKA_2524_MONOMER or MetaCyc_GHKA_3788_MONOMER or MetaCyc_GHKA_5469_MONOMER or MetaCyc_GHKA_9930_MONOMER

11. (3S)-3-hydroxyacyl-CoA hydro-lyase (MNXR60329_i), EC 4.2.1.17
   H2O + 2,3-didehydroadipoyl-CoA <-> 3-hydroxyadipyl-CoA  (intracellular)
   Genes: SBI_01088 or SBI_01673 or SBI_01731 or SBI_04870 or SBI_02642

12. acetaldehyde:NAD+ oxidoreductase (CoA-acetylating) (MNXR353_i), EC 1.2.1.10
   H(+) + NADH(2-) + acetyl-CoA(4-) <-> CoA + acetaldehyde + NAD(+)  (intracellular)
   Genes: SBI_01534 or SBI_09085 or MetaCyc_GHKA_464_MONOMER or MetaCyc_GHKA_469_MONOMER or MetaCyc_GHKA_600_MONOMER or MetaCyc_GHKA_630_MONOMER or MetaCyc_GHKA_749_MONOMER or MetaCyc_GHKA_1427_MONOMER or MetaCyc_GHKA_1535_MONOMER or MetaCyc_GHKA_1549_MONOMER or MetaCyc_GHKA_1579_MONOMER or MetaCyc_GHKA_1944_MONOMER or MetaCyc_GHKA_2314_MONOMER or MetaCyc_GHKA_2724_MONOMER or MetaCyc_GHKA_3443_MONOMER or MetaCyc_GHKA_3455_MONOMER or MetaCyc_GHKA_4668_MONOMER or MetaCyc_GHKA_4669_MONOMER or MetaCyc_GHKA_5108_MONOMER or MetaCyc_GHKA_5955_MONOMER or MetaCyc_GHKA_6348_MONOMER or MetaCyc_GHKA_7285_MONOMER or MetaCyc_GHKA_7671_MONOMER or MetaCyc_GHKA_8203_MONOMER or MetaCyc_GHKA_8730_MONOMER or MetaCyc_GHKA_9167_MONOMER or MetaCyc_GHKA_9823_MONOMER

13. L-phenylalanine:NAD+ oxidoreductase (deaminating) (MNXR7121_i), EC 1.4.1.20, 1.4.1.9
   H2O + NAD(+) + L-phenylalanine <-> H(+) + NADH(2-) + NH4(+) + keto-phenylpyruvate  (intracellular)
   Genes: SBI_05317 or SBI_07908 or SBI_08138

14. Phenylacetaldehyde:NAD+ oxidoreductase (MNXR652_i), EC 1.2.1.39, 1.2.1.5
   H2O + phenylacetaldehyde + NAD(+) <-> 2 H(+) + NADH(2-) + phenylacetate  (intracellular)
   Genes: MetaCyc_GHKA_2567_MONOMER

15. Phenylacetate:CoA ligase (MNXR4073_i), EC 6.2.1.-, 6.2.1.30
   diphosphate(3-) + AMP + phenylacetyl-CoA(4-) <-> CoA + ATP + phenylacetate  (intracellular)
   Genes: SBI_08941 or MetaCyc_GHKA_9023_MONOMER

16. 2-phenylacetamide amidohydrolase (MNXR706_i), EC 3.5.1.4
   H(+) + H2O + 2-phenylacetamide <-> H(+) + NH4(+) + phenylacetate  (intracellular)
   Genes: SBI_00715 or SBI_02248 or SBI_04247 or SBI_04686

17. Phenethylamine:oxygen oxidoreductase (deaminating) (MNXR4149_i), EC 1.4.3.21, 1.4.3.22, 1.4.3.4, 1.4.3.6
   H2O + dioxygen + phenylethylamine <-> NH4(+) + hydrogen peroxide + phenylacetaldehyde  (intracellular)
   Genes: SBI_03047 or MetaCyc_GHKA_1423_MONOMER

18. L-Phenylalanine:oxygen oxidoreductase (deaminating) (MNXR10200_i), EC 1.4.3.2
   H2O + dioxygen + L-phenylalanine <-> NH4(+) + keto-phenylpyruvate + hydrogen peroxide  (intracellular)
   Genes: SBI_05317 or SBI_07908 or SBI_08138

19. L-phenylalanine:pyruvate aminotransferase (MNXR8072_i), EC 2.6.1.58
   pyruvate + L-phenylalanine <-> keto-phenylpyruvate + L-alanine zwitterion  (intracellular)
   Genes: SBI_05317 or SBI_07908 or SBI_08138

20. L-Phenylalanine:oxygen 2-oxidoreductase (decarboxylating) (MNXR59176_i), EC 1.11.1.21, 1.11.1.7
   dioxygen + L-phenylalanine <-> CO(2) + 2-phenylacetamide  (intracellular)
   Genes: SBI_01968

21. L-phenylalanine carboxy-lyase (phenylethylamine-forming) (MNXR4257_i), EC 4.1.1.28, 4.1.1.53
   H(+) + L-phenylalanine <-> CO(2) + phenylethylamine  (intracellular)
   Genes: MetaCyc_GHKA_8638_MONOMER

22. phenylacetyl-CoA:oxygen oxidoreductase (1,2-epoxidizing) (MNXR19040_i), EC 1.14.13.149
   H2O + 2-(1,2-epoxy-1,2-dihydrophenyl)acetyl-CoA + NADP(+) <-> H(+) + dioxygen + phenylacetyl-CoA(4-) + NADPH  (intracellular)
   Genes: SBI_05418 or SBI_05419 or SBI_05420 or SBI_05421 or SBI_05422 or MetaCyc_GHKA_5464_MONOMER

23. 2-(1,2-epoxy-1,2-dihydrophenyl)acetyl-CoA isomerase (MNXR19039_i), EC 5.3.3.18
   oxepin-CoA <-> 2-(1,2-epoxy-1,2-dihydrophenyl)acetyl-CoA  (intracellular)
   Genes: SBI_04085 or SBI_06292 or SBI_09839 or MetaCyc_GHKA_3221_MONOMER

24. S-Adenosyl-L-methionine:caffeoyl-CoA 3-O-methyltransferase (MNXR7659_i), EC 2.1.1.104
   H(+) + S-adenosyl-L-homocysteine + feruloyl-CoA <-> S-adenosyl-L-methionine + caffeoyl-CoA  (intracellular)
   Genes: MetaCyc_GHKA_7565_MONOMER

25. 4-Coumarate:CoA ligase (AMP-forming) (MNXR227_i), EC 6.2.1.12
   diphosphate(3-) + AMP + 4-coumaroyl-CoA <-> CoA + ATP + trans-4-coumarate  (intracellular)
   Genes: MetaCyc_GHKA_4900_MONOMER

26. 2-oxepin-2(3H)-ylideneacetyl-CoA hydrolyase (MNXR61239_i), EC 3.7.1.16
   H2O + oxepin-CoA <-> 3-oxo-5,6-dehydrosuberyl-CoA semialdehyde  (intracellular)

27. 3-oxo-5,6-dehydrosuberyl-CoA semialdehyde:NADP+ oxidoreductase (MNXR61234_i), EC 1.17.1.7
   H2O + 3-oxo-5,6-dehydrosuberyl-CoA semialdehyde + NADP(+) <-> 2 H(+) + 3-oxo-5,6-dehydrosuberyl-CoA + NADPH  (intracellular)

28. R09839 (MNXR61240_i)
   CoA + 3-oxo-5,6-dehydrosuberyl-CoA <-> acetyl-CoA(4-) + 2,3-didehydroadipoyl-CoA  (intracellular)
   Genes: SBI_04085 or SBI_06292 or SBI_09839